One subsystem of AGORA2 Bacteroides salyersiae ERR1022329, a genome-scale metabolic model of Bacteroides salyersiae ERR1022329, version 2.01: 102 reactions and 15 genes.

1. enoyl-[acyl-carrier-protein] reductase (NADH) (n-C10:0), EC 1.3.1.9
   H+ + NADH + trans-Dec-2-enoyl-[acyl-carrier protein] → Decanoyl-ACP (n-C10:0ACP) + NAD+  (cytosol)
   Genes: ERR1022329.contigs.RAST.CDS.2790
   MetaNetX MNXR68768

2. 3-oxoacyl-[acyl-carrier-protein] synthase (n-C12:0), EC 2.3.1.41
   Decanoyl-ACP (n-C10:0ACP) + H+ + Malonyl-[acyl-carrier protein] → 3-Oxododecanoyl-[acyl-carrier protein] + acyl carrier protein + CO2  (cytosol)
   Genes: ERR1022329.contigs.RAST.CDS.552 and (ERR1022329.contigs.RAST.CDS.4358 or ERR1022329.contigs.RAST.CDS.1173 or ERR1022329.contigs.RAST.CDS.340)
   MetaNetX MNXR81381

3. 3-oxoacyl-[acyl-carrier-protein] reductase (n-C12:0), EC 1.1.1.100
   3-Oxododecanoyl-[acyl-carrier protein] + H+ + NADPH ⇌ (R)-3-Hydroxydodecanoyl-[acyl-carrier protein] + NADP+  (cytosol)
   Genes: ERR1022329.contigs.RAST.CDS.510 or ERR1022329.contigs.RAST.CDS.4357 or ERR1022329.contigs.RAST.CDS.1680 or ERR1022329.contigs.RAST.CDS.4075 or ERR1022329.contigs.RAST.CDS.3396
   MetaNetX MNXR68184

4. Fatty-acyl-ACP synthase (n-C14:0ACP), reversed
   acyl carrier protein + CO2 + H2O + Myristoyl-ACP (n-C14:0ACP) + 2 NADP+ → Dodecanoyl-ACP (n-C12:0ACP) + 3 H+ + Malonyl-[acyl-carrier protein] + 2 NADPH  (cytosol)
   MetaNetX MNXR55397

5. 3-oxoacyl-[acyl-carrier-protein] synthase (n-C14:0), EC 2.3.1.41
   Dodecanoyl-ACP (n-C12:0ACP) + H+ + Malonyl-[acyl-carrier protein] → 3-Oxotetradecanoyl-[acyl-carrier protein] + acyl carrier protein + CO2  (cytosol)
   Genes: ERR1022329.contigs.RAST.CDS.552 and (ERR1022329.contigs.RAST.CDS.4358 or ERR1022329.contigs.RAST.CDS.1173 or ERR1022329.contigs.RAST.CDS.340)
   MetaNetX MNXR81382

6. 3-oxoacyl-[acyl-carrier-protein] reductase (n-C14:0), EC 1.1.1.100
   3-Oxotetradecanoyl-[acyl-carrier protein] + H+ + NADPH ⇌ (R)-3-Hydroxytetradecanoyl-[acyl-carrier protein] + NADP+  (cytosol)
   Genes: ERR1022329.contigs.RAST.CDS.510 or ERR1022329.contigs.RAST.CDS.1680 or ERR1022329.contigs.RAST.CDS.4357 or ERR1022329.contigs.RAST.CDS.4075 or ERR1022329.contigs.RAST.CDS.3396
   MetaNetX MNXR68185

7. 3-oxoacyl-[acyl-carrier-protein] synthase (n-C10:0), EC 2.3.1.41
   H+ + Malonyl-[acyl-carrier protein] + Octanoyl-ACP (n-C8:0ACP) → 3-Oxodecanoyl-[acyl-carrier protein] + acyl carrier protein + CO2  (cytosol)
   Genes: (ERR1022329.contigs.RAST.CDS.340 or ERR1022329.contigs.RAST.CDS.1173 or ERR1022329.contigs.RAST.CDS.4358) and ERR1022329.contigs.RAST.CDS.552
   MetaNetX MNXR81380

8. 3-oxoacyl-[acyl-carrier-protein] reductase (n-C10:0), EC 1.1.1.100
   3-Oxodecanoyl-[acyl-carrier protein] + H+ + NADPH ⇌ (R)-3-Hydroxydecanoyl-[acyl-carrier protein] + NADP+  (cytosol)
   Genes: ERR1022329.contigs.RAST.CDS.3396 or ERR1022329.contigs.RAST.CDS.4075 or ERR1022329.contigs.RAST.CDS.4357 or ERR1022329.contigs.RAST.CDS.1680 or ERR1022329.contigs.RAST.CDS.510
   MetaNetX MNXR68183

9. 10-methyl-undecanoyl-ACPmalonyl-[acyl-carrier-protein] C-acyltransferase (decarboxylating), EC 2.3.1.41
   10-methyl-undecanoyl-ACP + H+ + Malonyl-[acyl-carrier protein] → 12-methyl-3-oxo-tridecanoyl-ACP + acyl carrier protein + CO2  (cytosol)
   Genes: (ERR1022329.contigs.RAST.CDS.4358 or ERR1022329.contigs.RAST.CDS.1173 or ERR1022329.contigs.RAST.CDS.340) and ERR1022329.contigs.RAST.CDS.552
   MetaNetX MNXR47572

10. 12-methyl-3-oxo-tridecanoyl-ACPNADP+ oxidoreductase, EC 1.1.1.100
   12-methyl-3-oxo-tridecanoyl-ACP + H+ + NADPH ⇌ 12-methyl-3-hydroxy-tridecanoyl-ACP + NADP+  (cytosol)
   Genes: ERR1022329.contigs.RAST.CDS.4075 or ERR1022329.contigs.RAST.CDS.3396 or ERR1022329.contigs.RAST.CDS.510 or ERR1022329.contigs.RAST.CDS.1680 or ERR1022329.contigs.RAST.CDS.4357
   MetaNetX MNXR27700

11. 10-methyl-dodecanoyl-ACPmalonyl-[acyl-carrier-protein] C-acyltransferase (decarboxylating), EC 2.3.1.41
   10-methyl-dodecanoyl-ACP + H+ + Malonyl-[acyl-carrier protein] → 12-methyl-3-oxo-tetra-decanoyl-ACP + acyl carrier protein + CO2  (cytosol)
   Genes: (ERR1022329.contigs.RAST.CDS.4358 or ERR1022329.contigs.RAST.CDS.1173 or ERR1022329.contigs.RAST.CDS.340) and ERR1022329.contigs.RAST.CDS.552
   MetaNetX MNXR47558

12. 12-methyl-3-oxo-tetra-decanoyl-ACPNADP+ oxidoreductase, EC 1.1.1.100
   12-methyl-3-oxo-tetra-decanoyl-ACP + H+ + NADPH ⇌ 12-methyl-3-hydroxy-tetra-decanoyl-ACP + NADP+  (cytosol)
   Genes: ERR1022329.contigs.RAST.CDS.510 or ERR1022329.contigs.RAST.CDS.1680 or ERR1022329.contigs.RAST.CDS.4357 or ERR1022329.contigs.RAST.CDS.4075 or ERR1022329.contigs.RAST.CDS.3396
   MetaNetX MNXR27650

13. 12-methyl-3-hydroxy-tetra-decanoyl-ACP hydro-lyase, EC 4.2.1.59
   12-methyl-3-hydroxy-tetra-decanoyl-ACP → 12-methyl-trans-tetra-dec-2-enoyl-ACP + H2O  (cytosol)
   MetaNetX MNXR27651

14. 12-methyl-trans-tetra-dec-2-enoyl-ACPNAD+ oxidoreductase (A-specific), EC 1.3.1.9
   12-methyl-trans-tetra-dec-2-enoyl-ACP + H+ + NADH → 12-methyl-tetra-decanoyl-ACP + NAD+  (cytosol)
   Genes: ERR1022329.contigs.RAST.CDS.2790
   MetaNetX MNXR27711

15. 12-methyl-tetra-decanoyl-ACPmalonyl-[acyl-carrier-protein] C-acyltransferase (decarboxylating), EC 2.3.1.41
   12-methyl-tetra-decanoyl-ACP + H+ + Malonyl-[acyl-carrier protein] → 14-methyl-3-oxo-hexa-decanoyl-ACP + acyl carrier protein + CO2  (cytosol)
   Genes: (ERR1022329.contigs.RAST.CDS.340 or ERR1022329.contigs.RAST.CDS.1173 or ERR1022329.contigs.RAST.CDS.4358) and ERR1022329.contigs.RAST.CDS.552
   MetaNetX MNXR47559

16. 14-methyl-3-oxo-hexa-decanoyl-ACPNADP+ oxidoreductase, EC 1.1.1.100
   14-methyl-3-oxo-hexa-decanoyl-ACP + H+ + NADPH ⇌ 14-methyl-3-hydroxy-hexa-decanoyl-ACP + NADP+  (cytosol)
   Genes: ERR1022329.contigs.RAST.CDS.1680 or ERR1022329.contigs.RAST.CDS.4357 or ERR1022329.contigs.RAST.CDS.510 or ERR1022329.contigs.RAST.CDS.3396 or ERR1022329.contigs.RAST.CDS.4075
   MetaNetX MNXR27654

17. 14-methyl-3-hydroxy-hexa-decanoyl-ACP hydro-lyase, EC 4.2.1.59
   14-methyl-3-hydroxy-hexa-decanoyl-ACP → 14-methyl-trans-hexa-dec-2-enoyl-ACP + H2O  (cytosol)
   MetaNetX MNXR27655

18. 14-methyl-trans-hexa-dec-2-enoyl-ACPNAD+ oxidoreductase (A-specific), EC 1.3.1.9
   14-methyl-trans-hexa-dec-2-enoyl-ACP + H+ + NADH → 14-methyl-hexa-decanoyl-ACP + NAD+  (cytosol)
   Genes: ERR1022329.contigs.RAST.CDS.2790
   MetaNetX MNXR27712

19. 11-methyl-dodecanoyl-ACPmalonyl-[acyl-carrier-protein] C-acyltransferase (decarboxylating), EC 2.3.1.41
   11-methyl-dodecanoyl-ACP + H+ + Malonyl-[acyl-carrier protein] → 13-methyl-3-oxo-tetra-decanoyl-ACP + acyl carrier protein + CO2  (cytosol)
   Genes: ERR1022329.contigs.RAST.CDS.552 and (ERR1022329.contigs.RAST.CDS.1173 or ERR1022329.contigs.RAST.CDS.4358 or ERR1022329.contigs.RAST.CDS.340)
   MetaNetX MNXR47565

20. 13-methyl-3-oxo-tetra-decanoyl-ACPNADP+ oxidoreductase, EC 1.1.1.100
   13-methyl-3-oxo-tetra-decanoyl-ACP + H+ + NADPH ⇌ 13-methyl-3-hydroxy-tetra-decanoyl-ACP + NADP+  (cytosol)
   Genes: ERR1022329.contigs.RAST.CDS.4075 or ERR1022329.contigs.RAST.CDS.3396 or ERR1022329.contigs.RAST.CDS.510 or ERR1022329.contigs.RAST.CDS.1680 or ERR1022329.contigs.RAST.CDS.4357
   MetaNetX MNXR27675

21. 13-methyl-3-hydroxy-tetra-decanoyl-ACP hydro-lyase, EC 4.2.1.59
   13-methyl-3-hydroxy-tetra-decanoyl-ACP → 13-methyl-trans-tetra-dec-2-enoyl-ACP + H2O  (cytosol)
   MetaNetX MNXR27676

22. 13-methyl-trans-tetra-dec-2-enoyl-ACPNAD+ oxidoreductase (A-specific), EC 1.3.1.9
   13-methyl-trans-tetra-dec-2-enoyl-ACP + H+ + NADH → 13-methyl-tetra-decanoyl-ACP + NAD+  (cytosol)
   Genes: ERR1022329.contigs.RAST.CDS.2790
   MetaNetX MNXR27717

23. 13-methyl-tetra-decanoyl-ACPmalonyl-[acyl-carrier-protein] C-acyltransferase (decarboxylating), EC 2.3.1.41
   13-methyl-tetra-decanoyl-ACP + H+ + Malonyl-[acyl-carrier protein] → 15-methyl-3-oxo-hexa-decanoyl-ACP + acyl carrier protein + CO2  (cytosol)
   Genes: ERR1022329.contigs.RAST.CDS.552 and (ERR1022329.contigs.RAST.CDS.340 or ERR1022329.contigs.RAST.CDS.4358 or ERR1022329.contigs.RAST.CDS.1173)
   MetaNetX MNXR47566

24. 15-methyl-3-oxo-hexa-decanoyl-ACPNADP+ oxidoreductase, EC 1.1.1.100
   15-methyl-3-oxo-hexa-decanoyl-ACP + H+ + NADPH ⇌ 15-methyl-3-hydroxy-hexa-decanoyl-ACP + NADP+  (cytosol)
   Genes: ERR1022329.contigs.RAST.CDS.4075 or ERR1022329.contigs.RAST.CDS.3396 or ERR1022329.contigs.RAST.CDS.510 or ERR1022329.contigs.RAST.CDS.1680 or ERR1022329.contigs.RAST.CDS.4357
   MetaNetX MNXR27679

25. 15-methyl-3-hydroxy-hexa-decanoyl-ACP hydro-lyase, EC 4.2.1.59
   15-methyl-3-hydroxy-hexa-decanoyl-ACP → 15-methyl-trans-hexa-dec-2-enoyl-ACP + H2O  (cytosol)
   MetaNetX MNXR27680

26. 15-methyl-trans-hexa-dec-2-enoyl-ACPNAD+ oxidoreductase (A-specific), EC 1.3.1.9
   15-methyl-trans-hexa-dec-2-enoyl-ACP + H+ + NADH → 15-methyl-hexa-decanoyl-ACP + NAD+  (cytosol)
   Genes: ERR1022329.contigs.RAST.CDS.2790
   MetaNetX MNXR27718

27. 12-methyl-tridecanoyl-ACPmalonyl-[acyl-carrier-protein] C-acyltransferase (decarboxylating), EC 2.3.1.41
   12-methyl-tridecanoyl-ACP + H+ + Malonyl-[acyl-carrier protein] → 14-methyl-3-oxo-pentadecanoyl-ACP + acyl carrier protein + CO2  (cytosol)
   Genes: ERR1022329.contigs.RAST.CDS.552 and (ERR1022329.contigs.RAST.CDS.340 or ERR1022329.contigs.RAST.CDS.4358 or ERR1022329.contigs.RAST.CDS.1173)
   MetaNetX MNXR47573

28. 14-methyl-3-oxo-pentadecanoyl-ACPNADP+ oxidoreductase, EC 1.1.1.100
   14-methyl-3-oxo-pentadecanoyl-ACP + H+ + NADPH ⇌ 14-methyl-3-hydroxy-pentadecanoyl-ACP + NADP+  (cytosol)
   Genes: ERR1022329.contigs.RAST.CDS.4075 or ERR1022329.contigs.RAST.CDS.3396 or ERR1022329.contigs.RAST.CDS.510 or ERR1022329.contigs.RAST.CDS.1680 or ERR1022329.contigs.RAST.CDS.4357
   MetaNetX MNXR27704

29. 3-oxoacyl-[acyl-carrier-protein] synthase (n-C16:0), EC 2.3.1.41
   H+ + Malonyl-[acyl-carrier protein] + Myristoyl-ACP (n-C14:0ACP) → 3-Oxohexadecanoyl-[acyl-carrier protein] + acyl carrier protein + CO2  (cytosol)
   Genes: ERR1022329.contigs.RAST.CDS.552 and (ERR1022329.contigs.RAST.CDS.340 or ERR1022329.contigs.RAST.CDS.4358 or ERR1022329.contigs.RAST.CDS.1173)
   MetaNetX MNXR81383

30. 3-oxoacyl-[acyl-carrier-protein] reductase (n-C16:0), EC 1.1.1.100
   3-Oxohexadecanoyl-[acyl-carrier protein] + H+ + NADPH ⇌ R-3-hydroxypalmitoyl-[acyl-carrier protein] + NADP+  (cytosol)
   Genes: ERR1022329.contigs.RAST.CDS.510 or ERR1022329.contigs.RAST.CDS.4357 or ERR1022329.contigs.RAST.CDS.1680 or ERR1022329.contigs.RAST.CDS.4075 or ERR1022329.contigs.RAST.CDS.3396
   MetaNetX MNXR68186

31. 3-oxoacyl-[acyl-carrier-protein] synthase (n-C18:0), EC 2.3.1.41
   H+ + Malonyl-[acyl-carrier protein] + Palmitoyl-ACP (n-C16:0ACP) → 3-Oxooctadecanoyl-[acyl-carrier protein] + acyl carrier protein + CO2  (cytosol)
   Genes: ERR1022329.contigs.RAST.CDS.552 and (ERR1022329.contigs.RAST.CDS.340 or ERR1022329.contigs.RAST.CDS.1173 or ERR1022329.contigs.RAST.CDS.4358)
   MetaNetX MNXR79893

32. 3-oxoacyl-[acyl-carrier-protein] reductase (n-C18:0), EC 1.1.1.100
   3-Oxooctadecanoyl-[acyl-carrier protein] + H+ + NADPH ⇌ (R)-3-Hydroxyoctadecanoyl-[acyl-carrier protein] + NADP+  (cytosol)
   Genes: ERR1022329.contigs.RAST.CDS.4075 or ERR1022329.contigs.RAST.CDS.3396 or ERR1022329.contigs.RAST.CDS.510 or ERR1022329.contigs.RAST.CDS.1680 or ERR1022329.contigs.RAST.CDS.4357
   MetaNetX MNXR27735

33. 2-methylpropionyl-ACPmalonyl-[acyl-carrier-protein] C-acyltransferase (decarboxylating), EC 2.3.1.41
   2-methylpropionyl-ACP,isobutyryl-ACP + H+ + Malonyl-[acyl-carrier protein] → 4-methyl-3-oxo-pentanoyl-ACP + acyl carrier protein + CO2  (cytosol)
   Genes: ERR1022329.contigs.RAST.CDS.552 and (ERR1022329.contigs.RAST.CDS.340 or ERR1022329.contigs.RAST.CDS.4358 or ERR1022329.contigs.RAST.CDS.1173)
   MetaNetX MNXR47568

34. 4-methyl-3-oxo-pentanoyl-ACPNADP+ oxidoreductase, EC 1.1.1.100
   4-methyl-3-oxo-pentanoyl-ACP + H+ + NADPH ⇌ 4-methyl-3-hydroxy-pentanoyl-ACP + NADP+  (cytosol)
   Genes: ERR1022329.contigs.RAST.CDS.510 or ERR1022329.contigs.RAST.CDS.4357 or ERR1022329.contigs.RAST.CDS.1680 or ERR1022329.contigs.RAST.CDS.4075 or ERR1022329.contigs.RAST.CDS.3396
   MetaNetX MNXR27684

35. 3-methylbutanoyl-ACPmalonyl-[acyl-carrier-protein] C-acyltransferase (decarboxylating), EC 2.3.1.41
   3-methylbutanoyl-ACP,isovaleryl-ACP + H+ + Malonyl-[acyl-carrier protein] → 5-methyl-3-oxo-hexanoyl-ACP + acyl carrier protein + CO2  (cytosol)
   Genes: (ERR1022329.contigs.RAST.CDS.4358 or ERR1022329.contigs.RAST.CDS.1173 or ERR1022329.contigs.RAST.CDS.340) and ERR1022329.contigs.RAST.CDS.552
   MetaNetX MNXR47561

36. 5-methyl-3-oxo-hexanoyl-ACPNADP+ oxidoreductase, EC 1.1.1.100
   5-methyl-3-oxo-hexanoyl-ACP + H+ + NADPH ⇌ 5-methyl-3-hydroxy-hexanoyl-ACP + NADP+  (cytosol)
   Genes: ERR1022329.contigs.RAST.CDS.3396 or ERR1022329.contigs.RAST.CDS.4075 or ERR1022329.contigs.RAST.CDS.1680 or ERR1022329.contigs.RAST.CDS.4357 or ERR1022329.contigs.RAST.CDS.510
   MetaNetX MNXR27659

37. 5-methyl-3-hydroxy-hexanoyl-ACP hydro-lyase, EC 4.2.1.59
   5-methyl-3-hydroxy-hexanoyl-ACP → 5-methyl-trans-hex-2-enoyl-ACP + H2O  (cytosol)
   MetaNetX MNXR27660

38. 5-methyl-trans-hex-2-enoyl-ACPNAD+ oxidoreductase (A-specific), EC 1.3.1.9
   5-methyl-trans-hex-2-enoyl-ACP + H+ + NADH → 5-methyl-hexanoyl-ACP + NAD+  (cytosol)
   Genes: ERR1022329.contigs.RAST.CDS.2790
   MetaNetX MNXR27713

39. 5-methyl-hexanoyl-ACPmalonyl-[acyl-carrier-protein] C-acyltransferase (decarboxylating), EC 2.3.1.41
   5-methyl-hexanoyl-ACP + H+ + Malonyl-[acyl-carrier protein] → 7-methyl-3-oxo-octanoyl-ACP + acyl carrier protein + CO2  (cytosol)
   Genes: ERR1022329.contigs.RAST.CDS.552 and (ERR1022329.contigs.RAST.CDS.4358 or ERR1022329.contigs.RAST.CDS.1173 or ERR1022329.contigs.RAST.CDS.340)
   MetaNetX MNXR47562

40. 7-methyl-3-oxo-octanoyl-ACPNADP+ oxidoreductase, EC 1.1.1.100
   7-methyl-3-oxo-octanoyl-ACP + H+ + NADPH ⇌ 7-methyl-3-hydroxy-octanoyl-ACP + NADP+  (cytosol)
   Genes: ERR1022329.contigs.RAST.CDS.3396 or ERR1022329.contigs.RAST.CDS.4075 or ERR1022329.contigs.RAST.CDS.4357 or ERR1022329.contigs.RAST.CDS.1680 or ERR1022329.contigs.RAST.CDS.510
   MetaNetX MNXR27663

41. 7-methyl-3-hydroxy-octanoyl-ACP hydro-lyase, EC 4.2.1.59
   7-methyl-3-hydroxy-octanoyl-ACP → 7-methyl-trans-oct-2-enoyl-ACP + H2O  (cytosol)
   MetaNetX MNXR27664

42. 7-methyl-trans-oct-2-enoyl-ACPNAD+ oxidoreductase (A-specific), EC 1.3.1.9
   7-methyl-trans-oct-2-enoyl-ACP + H+ + NADH → 7-methyl-octanoyl-ACP + NAD+  (cytosol)
   Genes: ERR1022329.contigs.RAST.CDS.2790
   MetaNetX MNXR27714

43. 7-methyl-octanoyl-ACPmalonyl-[acyl-carrier-protein] C-acyltransferase (decarboxylating), EC 2.3.1.41
   7-methyl-octanoyl-ACP + H+ + Malonyl-[acyl-carrier protein] → 9-methyl-3-oxo-decanoyl-ACP + acyl carrier protein + CO2  (cytosol)
   Genes: ERR1022329.contigs.RAST.CDS.552 and (ERR1022329.contigs.RAST.CDS.4358 or ERR1022329.contigs.RAST.CDS.1173 or ERR1022329.contigs.RAST.CDS.340)
   MetaNetX MNXR47563

44. 9-methyl-3-oxo-decanoyl-ACPNADP+ oxidoreductase, EC 1.1.1.100
   9-methyl-3-oxo-decanoyl-ACP + H+ + NADPH ⇌ 9-methyl-3-hydroxy-decanoyl-ACP + NADP+  (cytosol)
   Genes: ERR1022329.contigs.RAST.CDS.510 or ERR1022329.contigs.RAST.CDS.1680 or ERR1022329.contigs.RAST.CDS.4357 or ERR1022329.contigs.RAST.CDS.4075 or ERR1022329.contigs.RAST.CDS.3396
   MetaNetX MNXR27667

45. 9-methyl-3-hydroxy-decanoyl-ACP hydro-lyase, EC 4.2.1.59
   9-methyl-3-hydroxy-decanoyl-ACP → 9-methyl-trans-dec-2-enoyl-ACP + H2O  (cytosol)
   MetaNetX MNXR27668

46. 9-methyl-trans-dec-2-enoyl-ACPNAD+ oxidoreductase (A-specific), EC 1.3.1.9
   9-methyl-trans-dec-2-enoyl-ACP + H+ + NADH → 9-methyl-decanoyl-ACP + NAD+  (cytosol)
   Genes: ERR1022329.contigs.RAST.CDS.2790
   MetaNetX MNXR27715

47. 9-methyl-decanoyl-ACPmalonyl-[acyl-carrier-protein] C-acyltransferase (decarboxylating), EC 2.3.1.41
   9-methyl-decanoyl-ACP + H+ + Malonyl-[acyl-carrier protein] → 11-methyl-3-oxo-dodecanoyl-ACP + acyl carrier protein + CO2  (cytosol)
   Genes: ERR1022329.contigs.RAST.CDS.552 and (ERR1022329.contigs.RAST.CDS.1173 or ERR1022329.contigs.RAST.CDS.4358 or ERR1022329.contigs.RAST.CDS.340)
   MetaNetX MNXR47564

48. 11-methyl-3-oxo-dodecanoyl-ACPNADP+ oxidoreductase, EC 1.1.1.100
   11-methyl-3-oxo-dodecanoyl-ACP + H+ + NADPH ⇌ 11-methyl-3-hydroxy-dodecanoyl-ACP + NADP+  (cytosol)
   Genes: ERR1022329.contigs.RAST.CDS.510 or ERR1022329.contigs.RAST.CDS.1680 or ERR1022329.contigs.RAST.CDS.4357 or ERR1022329.contigs.RAST.CDS.4075 or ERR1022329.contigs.RAST.CDS.3396
   MetaNetX MNXR27671

49. 11-methyl-3-hydroxy-dodecanoyl-ACP hydro-lyase, EC 4.2.1.59
   11-methyl-3-hydroxy-dodecanoyl-ACP → 11-methyl-trans-dodec-2-enoyl-ACP + H2O  (cytosol)
   MetaNetX MNXR27672

50. 11-methyl-trans-dodec-2-enoyl-ACPNAD+ oxidoreductase (A-specific), EC 1.3.1.9
   11-methyl-trans-dodec-2-enoyl-ACP + H+ + NADH → 11-methyl-dodecanoyl-ACP + NAD+  (cytosol)
   Genes: ERR1022329.contigs.RAST.CDS.2790
   MetaNetX MNXR27716

51. 4-methyl-3-oxo-hexanoyl-ACPmalonyl-[acyl-carrier-protein] C-acyltransferase (decarboxylating), EC 2.3.1.41
   2-methylbutanoyl-ACP,2-methylbutyryl-ACP + H+ + Malonyl-[acyl-carrier protein] → 4-methyl-3-oxo-hexanoyl-ACP + acyl carrier protein + CO2  (cytosol)
   Genes: (ERR1022329.contigs.RAST.CDS.340 or ERR1022329.contigs.RAST.CDS.1173 or ERR1022329.contigs.RAST.CDS.4358) and ERR1022329.contigs.RAST.CDS.552
   MetaNetX MNXR47554

52. 4-methyl-3-oxo-hexanoyl-ACPNADP+ oxidoreductase, EC 1.1.1.100
   4-methyl-3-oxo-hexanoyl-ACP + H+ + NADPH ⇌ 4-methyl-3-hydroxy-hexanoyl-ACP + NADP+  (cytosol)
   Genes: ERR1022329.contigs.RAST.CDS.4075 or ERR1022329.contigs.RAST.CDS.3396 or ERR1022329.contigs.RAST.CDS.510 or ERR1022329.contigs.RAST.CDS.1680 or ERR1022329.contigs.RAST.CDS.4357
   MetaNetX MNXR27634

53. 4-methyl-3-hydroxy-hexanoyl-ACP hydro-lyase, EC 4.2.1.59
   4-methyl-3-hydroxy-hexanoyl-ACP → 4-methyl-trans-hex-2-enoyl-ACP + H2O  (cytosol)
   MetaNetX MNXR27635

54. 4-methyl-trans-hex-2-enoyl-ACPNAD+ oxidoreductase (A-specific), EC 1.3.1.9
   4-methyl-trans-hex-2-enoyl-ACP + H+ + NADH → 4-methyl-hexanoyl-ACP + NAD+  (cytosol)
   Genes: ERR1022329.contigs.RAST.CDS.2790
   MetaNetX MNXR27707

55. 4-methyl-hexanoyl-ACPmalonyl-[acyl-carrier-protein] C-acyltransferase (decarboxylating), EC 2.3.1.41
   4-methyl-hexanoyl-ACP + H+ + Malonyl-[acyl-carrier protein] → 6-methyl-3-oxo-octanoyl-ACP + acyl carrier protein + CO2  (cytosol)
   Genes: (ERR1022329.contigs.RAST.CDS.1173 or ERR1022329.contigs.RAST.CDS.4358 or ERR1022329.contigs.RAST.CDS.340) and ERR1022329.contigs.RAST.CDS.552
   MetaNetX MNXR47555

56. 6-methyl-3-oxo-octanoyl-ACPNADP+ oxidoreductase, EC 1.1.1.100
   6-methyl-3-oxo-octanoyl-ACP + H+ + NADPH ⇌ 6-methyl-3-hydroxy-octanoyl-ACP + NADP+  (cytosol)
   Genes: ERR1022329.contigs.RAST.CDS.1680 or ERR1022329.contigs.RAST.CDS.4357 or ERR1022329.contigs.RAST.CDS.510 or ERR1022329.contigs.RAST.CDS.3396 or ERR1022329.contigs.RAST.CDS.4075
   MetaNetX MNXR27638

57. 6-methyl-3-hydroxy-octanoyl-ACP hydro-lyase, EC 4.2.1.59
   6-methyl-3-hydroxy-octanoyl-ACP → 6-methyl-trans-oct-2-enoyl-ACP + H2O  (cytosol)
   MetaNetX MNXR27639

58. 6-methyl-trans-oct-2-enoyl-ACPNAD+ oxidoreductase (A-specific), EC 1.3.1.9
   6-methyl-trans-oct-2-enoyl-ACP + H+ + NADH → 6-methyl-octanoyl-ACP + NAD+  (cytosol)
   Genes: ERR1022329.contigs.RAST.CDS.2790
   MetaNetX MNXR27708

59. 6-methyl-octanoyl-ACPmalonyl-[acyl-carrier-protein] C-acyltransferase (decarboxylating), EC 2.3.1.41
   6-methyl-octanoyl-ACP + H+ + Malonyl-[acyl-carrier protein] → 8-methyl-3-oxo-decanoyl-ACP + acyl carrier protein + CO2  (cytosol)
   Genes: (ERR1022329.contigs.RAST.CDS.340 or ERR1022329.contigs.RAST.CDS.4358 or ERR1022329.contigs.RAST.CDS.1173) and ERR1022329.contigs.RAST.CDS.552
   MetaNetX MNXR47556

60. 8-methyl-3-oxo-decanoyl-ACPNADP+ oxidoreductase, EC 1.1.1.100
   8-methyl-3-oxo-decanoyl-ACP + H+ + NADPH ⇌ 8-methyl-3-hydroxy-decanoyl-ACP + NADP+  (cytosol)
   Genes: ERR1022329.contigs.RAST.CDS.4075 or ERR1022329.contigs.RAST.CDS.3396 or ERR1022329.contigs.RAST.CDS.510 or ERR1022329.contigs.RAST.CDS.4357 or ERR1022329.contigs.RAST.CDS.1680
   MetaNetX MNXR27642

61. 8-methyl-3-hydroxy-decanoyl-ACP hydro-lyase, EC 4.2.1.59
   8-methyl-3-hydroxy-decanoyl-ACP → 8-methyl-trans-dec-2-enoyl-ACP + H2O  (cytosol)
   MetaNetX MNXR27643

62. 8-methyl-trans-dec-2-enoyl-ACPNAD+ oxidoreductase (A-specific), EC 1.3.1.9
   8-methyl-trans-dec-2-enoyl-ACP + H+ + NADH → 8-methyl-decanoyl-ACP + NAD+  (cytosol)
   Genes: ERR1022329.contigs.RAST.CDS.2790
   MetaNetX MNXR27709

63. 8-methyl-decanoyl-ACPmalonyl-[acyl-carrier-protein] C-acyltransferase (decarboxylating), EC 2.3.1.41
   8-methyl-decanoyl-ACP + H+ + Malonyl-[acyl-carrier protein] → 10-methyl-3-oxo-dodecanoyl-ACP + acyl carrier protein + CO2  (cytosol)
   Genes: (ERR1022329.contigs.RAST.CDS.340 or ERR1022329.contigs.RAST.CDS.4358 or ERR1022329.contigs.RAST.CDS.1173) and ERR1022329.contigs.RAST.CDS.552
   MetaNetX MNXR47557

64. 10-methyl-3-oxo-dodecanoyl-ACPNADP+ oxidoreductase, EC 1.1.1.100
   10-methyl-3-oxo-dodecanoyl-ACP + H+ + NADPH ⇌ 10-methyl-3-hydroxy-dodecanoyl-ACP + NADP+  (cytosol)
   Genes: ERR1022329.contigs.RAST.CDS.510 or ERR1022329.contigs.RAST.CDS.1680 or ERR1022329.contigs.RAST.CDS.4357 or ERR1022329.contigs.RAST.CDS.4075 or ERR1022329.contigs.RAST.CDS.3396
   MetaNetX MNXR27646

65. 10-methyl-3-hydroxy-dodecanoyl-ACP hydro-lyase, EC 4.2.1.59
   10-methyl-3-hydroxy-dodecanoyl-ACP → 10-methyl-trans-dodec-2-enoyl-ACP + H2O  (cytosol)
   MetaNetX MNXR27647

66. 10-methyl-trans-dodec-2-enoyl-ACPNAD+ oxidoreductase (A-specific), EC 1.3.1.9
   10-methyl-trans-dodec-2-enoyl-ACP + H+ + NADH → 10-methyl-dodecanoyl-ACP + NAD+  (cytosol)
   Genes: ERR1022329.contigs.RAST.CDS.2790
   MetaNetX MNXR27710

67. 4-methyl-pentanoyl-ACPmalonyl-[acyl-carrier-protein] C-acyltransferase (decarboxylating), EC 2.3.1.41
   4-methyl-pentanoyl-ACP + H+ + Malonyl-[acyl-carrier protein] → 6-methyl-3-oxo-heptanoyl-ACP + acyl carrier protein + CO2  (cytosol)
   Genes: (ERR1022329.contigs.RAST.CDS.340 or ERR1022329.contigs.RAST.CDS.1173 or ERR1022329.contigs.RAST.CDS.4358) and ERR1022329.contigs.RAST.CDS.552
   MetaNetX MNXR47569

68. 6-methyl-3-oxo-heptanoyl-ACPNADP+ oxidoreductase, EC 1.1.1.100
   6-methyl-3-oxo-heptanoyl-ACP + H+ + NADPH ⇌ 6-methyl-3-hydroxy-heptanoyl-ACP + NADP+  (cytosol)
   Genes: ERR1022329.contigs.RAST.CDS.3396 or ERR1022329.contigs.RAST.CDS.4075 or ERR1022329.contigs.RAST.CDS.4357 or ERR1022329.contigs.RAST.CDS.1680 or ERR1022329.contigs.RAST.CDS.510
   MetaNetX MNXR27688

69. 3-oxoacyl-[acyl-carrier-protein] synthase (n-C6:0), EC 2.3.1.41
   Butyryl-ACP (n-C4:0ACP) + H+ + Malonyl-[acyl-carrier protein] → 3-Oxohexanoyl-[acyl-carrier protein] + acyl carrier protein + CO2  (cytosol)
   Genes: (ERR1022329.contigs.RAST.CDS.1173 or ERR1022329.contigs.RAST.CDS.4358 or ERR1022329.contigs.RAST.CDS.340) and ERR1022329.contigs.RAST.CDS.552
   MetaNetX MNXR81385

70. 3-oxoacyl-[acyl-carrier-protein] reductase (n-C6:0), EC 1.1.1.100
   3-Oxohexanoyl-[acyl-carrier protein] + H+ + NADPH ⇌ (R)-3-Hydroxyhexanoyl-[acyl-carrier protein] + NADP+  (cytosol)
   Genes: ERR1022329.contigs.RAST.CDS.510 or ERR1022329.contigs.RAST.CDS.1680 or ERR1022329.contigs.RAST.CDS.4357 or ERR1022329.contigs.RAST.CDS.4075 or ERR1022329.contigs.RAST.CDS.3396
   MetaNetX MNXR68190

71. 6-methyl-heptanoyl-ACPmalonyl-[acyl-carrier-protein] C-acyltransferase (decarboxylating), EC 2.3.1.41
   6-methyl-heptanoyl-ACP + H+ + Malonyl-[acyl-carrier protein] → 8-methyl-3-oxo-nonanoyl-ACP + acyl carrier protein + CO2  (cytosol)
   Genes: (ERR1022329.contigs.RAST.CDS.340 or ERR1022329.contigs.RAST.CDS.4358 or ERR1022329.contigs.RAST.CDS.1173) and ERR1022329.contigs.RAST.CDS.552
   MetaNetX MNXR47570

72. 8-methyl-3-oxo-nonanoyl-ACPNADP+ oxidoreductase, EC 1.1.1.100
   8-methyl-3-oxo-nonanoyl-ACP + H+ + NADPH ⇌ 8-methyl-3-hydroxy-nonanoyl-ACP + NADP+  (cytosol)
   Genes: ERR1022329.contigs.RAST.CDS.4075 or ERR1022329.contigs.RAST.CDS.3396 or ERR1022329.contigs.RAST.CDS.510 or ERR1022329.contigs.RAST.CDS.1680 or ERR1022329.contigs.RAST.CDS.4357
   MetaNetX MNXR27692

73. 3-oxoacyl-[acyl-carrier-protein] synthase (n-C8:0), EC 2.3.1.41
   H+ + Hexanoyl-ACP (n-C6:0ACP) + Malonyl-[acyl-carrier protein] → 3-Oxooctanoyl-[acyl-carrier protein] + acyl carrier protein + CO2  (cytosol)
   Genes: ERR1022329.contigs.RAST.CDS.552 and (ERR1022329.contigs.RAST.CDS.340 or ERR1022329.contigs.RAST.CDS.4358 or ERR1022329.contigs.RAST.CDS.1173)
   MetaNetX MNXR81386

74. 3-oxoacyl-[acyl-carrier-protein] reductase (n-C8:0), EC 1.1.1.100
   3-Oxooctanoyl-[acyl-carrier protein] + H+ + NADPH ⇌ (R)-3-Hydroxyoctanoyl-[acyl-carrier protein] + NADP+  (cytosol)
   Genes: ERR1022329.contigs.RAST.CDS.510 or ERR1022329.contigs.RAST.CDS.1680 or ERR1022329.contigs.RAST.CDS.4357 or ERR1022329.contigs.RAST.CDS.4075 or ERR1022329.contigs.RAST.CDS.3396
   MetaNetX MNXR68191

75. 8-methyl-nonanoyl-ACPmalonyl-[acyl-carrier-protein] C-acyltransferase (decarboxylating), EC 2.3.1.41
   8-methyl-nonanoyl-ACP + H+ + Malonyl-[acyl-carrier protein] → 10-methyl-3-oxo-undecanoyl-ACP + acyl carrier protein + CO2  (cytosol)
   Genes: ERR1022329.contigs.RAST.CDS.552 and (ERR1022329.contigs.RAST.CDS.340 or ERR1022329.contigs.RAST.CDS.4358 or ERR1022329.contigs.RAST.CDS.1173)
   MetaNetX MNXR47571

76. 10-methyl-3-oxo-undecanoyl-ACPNADP+ oxidoreductase, EC 1.1.1.100
   10-methyl-3-oxo-undecanoyl-ACP + H+ + NADPH ⇌ 10-methyl-3-hydroxy-undecanoyl-ACP + NADP+  (cytosol)
   Genes: ERR1022329.contigs.RAST.CDS.4075 or ERR1022329.contigs.RAST.CDS.3396 or ERR1022329.contigs.RAST.CDS.510 or ERR1022329.contigs.RAST.CDS.1680 or ERR1022329.contigs.RAST.CDS.4357
   MetaNetX MNXR27696

77. beta-ketoacyl-ACP synthase, EC 2.3.1.41
   Acetyl-ACP + H+ + Malonyl-[acyl-carrier protein] → acyl carrier protein + Acetoacetyl-ACP + CO2  (cytosol)
   Genes: ERR1022329.contigs.RAST.CDS.552 and (ERR1022329.contigs.RAST.CDS.340 or ERR1022329.contigs.RAST.CDS.4358 or ERR1022329.contigs.RAST.CDS.1173)
   MetaNetX MNXR83172

78. 3-oxoacyl-[acyl-carrier-protein] reductase (n-C4:0), EC 1.1.1.100
   Acetoacetyl-ACP + H+ + NADPH ⇌ (3R)-3-Hydroxyacyl-[acyl-carrier protein] + NADP+  (cytosol)
   Genes: ERR1022329.contigs.RAST.CDS.510 or ERR1022329.contigs.RAST.CDS.1680 or ERR1022329.contigs.RAST.CDS.4357 or ERR1022329.contigs.RAST.CDS.4075 or ERR1022329.contigs.RAST.CDS.3396
   MetaNetX MNXR74285

79. 10-methyl-trans-undec-2-enoyl-ACPNAD+ oxidoreductase (A-specific), EC 1.3.1.9
   10-methyl-trans-undec-2-enoyl-ACP + H+ + NADH → 10-methyl-undecanoyl-ACP + NAD+  (cytosol)
   Genes: ERR1022329.contigs.RAST.CDS.2790
   MetaNetX MNXR27722

80. enoyl-[acyl-carrier-protein] reductase (NADH) (n-C12:0), EC 1.3.1.9
   H+ + NADH + trans-Dodec-2-enoyl-[acyl-carrier protein] → Dodecanoyl-ACP (n-C12:0ACP) + NAD+  (cytosol)
   Genes: ERR1022329.contigs.RAST.CDS.2790
   MetaNetX MNXR68770

81. 12-methyl-trans-tridec-2-enoyl-ACPNAD+ oxidoreductase (A-specific), EC 1.3.1.9
   12-methyl-trans-tridec-2-enoyl-ACP + H+ + NADH → 12-methyl-tridecanoyl-ACP + NAD+  (cytosol)
   Genes: ERR1022329.contigs.RAST.CDS.2790
   MetaNetX MNXR27723

82. enoyl-[acyl-carrier-protein] reductase (NADH) (n-C14:0), EC 1.3.1.9
   H+ + NADH + trans-Tetradec-2-enoyl-[acyl-carrier protein] → Myristoyl-ACP (n-C14:0ACP) + NAD+  (cytosol)
   Genes: ERR1022329.contigs.RAST.CDS.2790
   MetaNetX MNXR68773

83. 14-methyl-trans-pentadec-2-enoyl-ACPNAD+ oxidoreductase (A-specific), EC 1.3.1.9
   14-methyl-trans-pentadec-2-enoyl-ACP + H+ + NADH → 14-methyl-pentadecanoyl-ACP + NAD+  (cytosol)
   Genes: ERR1022329.contigs.RAST.CDS.2790
   MetaNetX MNXR27724

84. enoyl-[acyl-carrier-protein] reductase (NADH) (n-C16:0), EC 1.3.1.9
   H+ + NADH + trans-Hexadec-2-enoyl-[acyl-carrier protein] → NAD+ + Palmitoyl-ACP (n-C16:0ACP)  (cytosol)
   Genes: ERR1022329.contigs.RAST.CDS.2790
   MetaNetX MNXR74372

85. enoyl-[acyl-carrier-protein] reductase (NADH) (n-C18:0), EC 1.3.1.9
   H+ + NADH + trans-octadec-2-enoyl-[acyl-carrier protein] → NAD+ + Octadecanoyl-ACP (n-C18:0ACP)  (cytosol)
   Genes: ERR1022329.contigs.RAST.CDS.2790
   MetaNetX MNXR27738

86. enoyl-[acyl-carrier-protein] reductase (NADH) (n-C4:0), EC 1.3.1.9
   But-2-enoyl-[acyl-carrier protein] + H+ + NADH → Butyryl-ACP (n-C4:0ACP) + NAD+  (cytosol)
   Genes: ERR1022329.contigs.RAST.CDS.2790

87. 4-methyl-trans-pent-2-enoyl-ACPNAD+ oxidoreductase (A-specific), EC 1.3.1.9
   4-methyl-trans-pent-2-enoyl-ACP + H+ + NADH → 4-methyl-pentanoyl-ACP + NAD+  (cytosol)
   Genes: ERR1022329.contigs.RAST.CDS.2790
   MetaNetX MNXR27719

88. enoyl-[acyl-carrier-protein] reductase (NADH) (n-C6:0), EC 1.3.1.9
   H+ + NADH + trans-Hex-2-enoyl-[acyl-carrier protein] → Hexanoyl-ACP (n-C6:0ACP) + NAD+  (cytosol)
   Genes: ERR1022329.contigs.RAST.CDS.2790
   MetaNetX MNXR68780

89. 6-methyl-trans-hept-2-enoyl-ACPNAD+ oxidoreductase (A-specific), EC 1.3.1.9
   6-methyl-trans-hept-2-enoyl-ACP + H+ + NADH → 6-methyl-heptanoyl-ACP + NAD+  (cytosol)
   Genes: ERR1022329.contigs.RAST.CDS.2790
   MetaNetX MNXR27720

90. enoyl-[acyl-carrier-protein] reductase (NADH) (n-C8:0), EC 1.3.1.9
   H+ + NADH + trans-Oct-2-enoyl-[acyl-carrier protein] → NAD+ + Octanoyl-ACP (n-C8:0ACP)  (cytosol)
   Genes: ERR1022329.contigs.RAST.CDS.2790
   MetaNetX MNXR68782

91. 8-methyl-trans-non-2-enoyl-ACPNAD+ oxidoreductase (A-specific), EC 1.3.1.9
   8-methyl-trans-non-2-enoyl-ACP + H+ + NADH → 8-methyl-nonanoyl-ACP + NAD+  (cytosol)
   Genes: ERR1022329.contigs.RAST.CDS.2790
   MetaNetX MNXR27721

92. Fatty-Acid- Coenzyme A Ligase (Tetradecanoate), EC 6.2.1.3
   ATP + CoA + tetradecanoate (n-C14:0) → AMP + Diphosphate + Tetradecanoyl-CoA (n-C14:0CoA)  (cytosol)
   Genes: ERR1022329.contigs.RAST.CDS.890 or ERR1022329.contigs.RAST.CDS.2158 or ERR1022329.contigs.RAST.CDS.3665 or ERR1022329.contigs.RAST.CDS.1544 or ERR1022329.contigs.RAST.CDS.1093

93. C160 Fatty Acid Activation, EC 6.2.1.3
   ATP + CoA + Hexadecanoate (n-C16:0) → AMP + Palmitoyl-CoA (n-C16:0CoA) + Diphosphate  (cytosol)
   Genes: ERR1022329.contigs.RAST.CDS.3665 or ERR1022329.contigs.RAST.CDS.1544 or ERR1022329.contigs.RAST.CDS.2158 or ERR1022329.contigs.RAST.CDS.890 or ERR1022329.contigs.RAST.CDS.1093

94. Fatty-Acid- Coenzyme A Ligase (Hexadecenoate)
   ATP + CoA + Hexadecenoate (n-C16:1) ⇌ AMP + Hexadecenoyl-CoA (n-C16:1CoA) + Diphosphate  (cytosol)
   Genes: ERR1022329.contigs.RAST.CDS.2158 or ERR1022329.contigs.RAST.CDS.890 or ERR1022329.contigs.RAST.CDS.3665 or ERR1022329.contigs.RAST.CDS.1544 or ERR1022329.contigs.RAST.CDS.1093
   MetaNetX MNXR99156

95. C180 Fatty Acid Activation, EC 6.2.1.3
   ATP + CoA + octadecanoate (n-C18:0) → AMP + Diphosphate + Stearoyl-CoA (n-C18:0CoA)  (cytosol)
   Genes: ERR1022329.contigs.RAST.CDS.1093 or ERR1022329.contigs.RAST.CDS.2158 or ERR1022329.contigs.RAST.CDS.890 or ERR1022329.contigs.RAST.CDS.3665 or ERR1022329.contigs.RAST.CDS.1544

96. C181 Fatty Acid Activation, EC 6.2.1.3
   ATP + CoA + octadecenoate (n-C18:1) → AMP + Octadecenoyl-CoA (n-C18:1CoA) + Diphosphate  (cytosol)
   Genes: ERR1022329.contigs.RAST.CDS.3665 or ERR1022329.contigs.RAST.CDS.1544 or ERR1022329.contigs.RAST.CDS.2158 or ERR1022329.contigs.RAST.CDS.890 or ERR1022329.contigs.RAST.CDS.1093

97. fatty-acid--CoA ligase (ANTEISO15), EC 6.2.1.3
   ATP + CoA + Fatty acid (Anteiso-C15:0) ⇌ fa4coa,Anteiso-C15:0 CoA Anteisopentadecanoyl-CoA + AMP + Diphosphate  (cytosol)
   Genes: ERR1022329.contigs.RAST.CDS.1093 or ERR1022329.contigs.RAST.CDS.2158 or ERR1022329.contigs.RAST.CDS.890 or ERR1022329.contigs.RAST.CDS.3665 or ERR1022329.contigs.RAST.CDS.1544
   MetaNetX MNXR27602

98. fatty-acid--CoA ligase (ANTEISO17), EC 6.2.1.3
   ATP + CoA + Fatty acid (Anteiso-C17:0) ⇌ fa12coa,Anteiso-C17:0 CoA Anteisoheptadecanoyl-CoA + AMP + Diphosphate  (cytosol)
   Genes: ERR1022329.contigs.RAST.CDS.1093 or ERR1022329.contigs.RAST.CDS.2158 or ERR1022329.contigs.RAST.CDS.890 or ERR1022329.contigs.RAST.CDS.1544 or ERR1022329.contigs.RAST.CDS.3665
   MetaNetX MNXR27605

99. fatty-acid--CoA ligase (ISO14), EC 6.2.1.3
   ATP + CoA + Fatty acid (Iso-C14:0) ⇌ AMP + fa1coa,Iso-C14:0 CoA Isotetradecanoyl-CoA + Diphosphate  (cytosol)
   Genes: ERR1022329.contigs.RAST.CDS.3665 or ERR1022329.contigs.RAST.CDS.1544 or ERR1022329.contigs.RAST.CDS.2158 or ERR1022329.contigs.RAST.CDS.890 or ERR1022329.contigs.RAST.CDS.1093
   MetaNetX MNXR27601

100. fatty-acid--CoA ligase (ISO15), EC 6.2.1.3
   ATP + CoA + Fatty acid (Iso-C15:0) ⇌ AMP + fa3coa,Iso-C15:0 CoA Isopentadecanoyl-CoA + Diphosphate  (cytosol)
   Genes: ERR1022329.contigs.RAST.CDS.2158 or ERR1022329.contigs.RAST.CDS.890 or ERR1022329.contigs.RAST.CDS.3665 or ERR1022329.contigs.RAST.CDS.1544 or ERR1022329.contigs.RAST.CDS.1093
   MetaNetX MNXR27603

101. fatty-acid--CoA ligase (ISO16), EC 6.2.1.3
   ATP + CoA + Fatty acid (iso-C16:0) ⇌ AMP + fa6coa,Iso-C16:0 CoA Isohexadecanoyl-CoA + Diphosphate  (cytosol)
   Genes: ERR1022329.contigs.RAST.CDS.1093 or ERR1022329.contigs.RAST.CDS.890 or ERR1022329.contigs.RAST.CDS.2158 or ERR1022329.contigs.RAST.CDS.3665 or ERR1022329.contigs.RAST.CDS.1544
   MetaNetX MNXR27604

102. fatty-acid--CoA ligase (ISO17), EC 6.2.1.3
   ATP + CoA + Fatty acid (Iso-C17:0) ⇌ AMP + fa11coa, Iso-C17:0 CoA Isoheptadecanoyl-CoA + Diphosphate  (cytosol)
   Genes: ERR1022329.contigs.RAST.CDS.1093 or ERR1022329.contigs.RAST.CDS.1544 or ERR1022329.contigs.RAST.CDS.3665 or ERR1022329.contigs.RAST.CDS.890 or ERR1022329.contigs.RAST.CDS.2158
   MetaNetX MNXR27606

Subsystem: Fatty acid synthesis